One subsystem of Path2Models BMID000000140886, a genome-scale metabolic model of Salmonella typhimurium (strain D23580): 30 reactions and 46 genes.
The model assigns no subsystems; reactions are grouped by the KEGG pathway of their KEGG reaction, so a group may be only a fragment of its pathway. Arrows are two-way because the pipeline did not curate directions.

reaction | equation | compartment | EC | gene rule | PMID
CDP-diacylglycerol:L-serine 3-phosphatidyltransferase | H(+) + CMP + 3-sn-phosphatidyl-L-serine <-> a CDP-diacylglycerol + L-serine | intracellular | 2.7.8.8 | STMMW_26721 or MetaCyc_GH9O_322_MONOMER | -
CTP:phosphatidate cytidyltransferase | H(+) + diphosphate(3-) + a CDP-diacylglycerol <-> H(+) + a 1,2-diacylglycerol-3-phosphate + CTP(3-) | intracellular | 2.7.7.41 | STMMW_02281 or MetaCyc_GH9O_284_MONOMER | -
acyl-CoA:1-acyl-sn-glycerol-3-phosphate 2-O-acyltransferase | a 1,2-diacylglycerol-3-phosphate + CoA <-> 1-acyl-sn-glycerol 3-phosphate + acyl-CoA | intracellular | 2.3.1.51 | STMMW_31331 or MetaCyc_GH9O_3953_MONOMER | -
acyl-CoA:sn-glycerol-3-phosphate 1-O-acyltransferase | CoA + 1-acyl-sn-glycerol 3-phosphate <-> acyl-CoA + sn-glycerol 3-phosphate(2-) | intracellular | 2.3.1.15 | STMMW_12011 or STMMW_31681 or STMMW_41851 or MetaCyc_GH9O_3992_MONOMER or MetaCyc_GH9O_5207_MONOMER | -
sn-Glycero-3-phosphoethanolamine glycerophosphohydrolase | H2O + sn-glycero-3-phosphoethanolamine zwitterion <-> H(+) + ethanolamine + sn-glycerol 3-phosphate(2-) | intracellular | 3.1.4.2, 3.1.4.46 | STMMW_23061 or STMMW_35421 | -
ethanolamine ammonia-lyase (acetaldehyde-forming) | NH4(+) + acetaldehyde <-> ethanolamine | intracellular | 4.3.1.7 | STMMW_24761 or STMMW_24771 or STMMW_24781 or MetaCyc_GH9O_494_MONOMER | -
L-1-phosphatidylethanolamine:L-serine phosphatidyltransferase | ethanolamine + 3-sn-phosphatidyl-L-serine <-> sn-glycero-3-phosphoethanolamine zwitterion + L-serine | intracellular | 2.7.8.29 | STMMW_42961 | -
Phosphatidylethanolamine 2-acylhydrolase | H2O + sn-glycero-3-phosphoethanolamine zwitterion <-> H(+) + fatty acid anion + 1-acyl-sn-glycero-3-phosphoethanolamine | intracellular | 3.1.1.4 | STMMW_39281 or MetaCyc_GH9O_4900_MONOMER | -
Phosphatidylcholine 1-acylhydrolase | H(+) + 2-acylglycerophosphocholine + fatty acid anion <-> H(+) + a 1,2-diacyl-sn-glycero-3-phosphocholine + H2O | intracellular | 3.1.1.32 | STMMW_39281 | -
Phosphatidylcholine 2-acylhydrolase | H(+) + fatty acid anion + 1-acylglycerophosphocholine <-> H(+) + a 1,2-diacyl-sn-glycero-3-phosphocholine + H2O | intracellular | 3.1.1.4 | STMMW_39281 or MetaCyc_GH9O_4900_MONOMER | -
Phosphatidylserine 1-acylhydrolase | H2O + 3-sn-phosphatidyl-L-serine <-> 2-acyl-sn-glycero-3-phosphoserine + fatty acid anion | intracellular | 3.1.1.32 | STMMW_39281 | -
Phosphatidylethanolamine 1-acylhydrolase | H2O + sn-glycero-3-phosphoethanolamine zwitterion <-> H(+) + fatty acid anion + 2-acyl-sn-glycero-3-phosphoethanolamine | intracellular | 3.1.1.32 | STMMW_39281 | -
1-Acyl-sn-glycero-3-phosphoethanolamine aldehydohydrolase | H2O + 1-acyl-sn-glycero-3-phosphoethanolamine <-> H(+) + sn-glycero-3-phosphoethanolamine zwitterion + fatty acid anion | intracellular | 3.1.1.5 | STMMW_39321 | -
L-2-Lysophosphatidylethanolamine aldehydohydrolase | H2O + 2-acyl-sn-glycero-3-phosphoethanolamine <-> sn-glycero-3-phosphoethanolamine zwitterion + fatty acid anion | intracellular | 3.1.1.5 | STMMW_39321 | -
R02744 | H2O + 2-acylglycerophosphocholine <-> H(+) + L-alpha-glycerophosphocholine + fatty acid anion | intracellular | 3.1.1.5 | STMMW_39321 or MetaCyc_GH9O_4904_MONOMER | -
1-Acyl-sn-glycero-3-phosphocholine acylhydrolase | H2O + 1-acylglycerophosphocholine <-> L-alpha-glycerophosphocholine + fatty acid anion | intracellular | 3.1.1.4, 3.1.1.5 | STMMW_39321 | -
sn-Glycero-3-phosphocholine glycerophosphohydrolase | H2O + L-alpha-glycerophosphocholine <-> H(+) + sn-glycerol 3-phosphate(2-) + choline | intracellular | 3.1.4.2, 3.1.4.46 | STMMW_23061 or STMMW_35421 | -
sn-Glycerol-3-phosphate:NAD+ 2-oxidoreductase | H(+) + NADH(2-) + glycerone phosphate <-> sn-glycerol 3-phosphate(2-) + NAD(+) | intracellular | 1.1.1.261, 1.1.1.8, 1.1.1.94 | STMMW_36881 | -
sn-Glycerol-3-phosphate:NADP+ 2-oxidoreductase | H(+) + NADPH + glycerone phosphate <-> NADP(+) + sn-glycerol 3-phosphate(2-) | intracellular | 1.1.1.261, 1.1.1.94 | STMMW_36881 or MetaCyc_GH9O_4370_MONOMER or MetaCyc_GH9O_4586_MONOMER | -
sn-Glycerol-3-phosphate:(acceptor) 2-oxidoreductase | H(+) + sn-glycerol 3-phosphate(2-) + FAD <-> H(+) + FADH2 + glycerone phosphate | intracellular | 1.1.5.3, 1.1.99.5 | STMMW_23081 or STMMW_23091 or STMMW_23101 or STMMW_35151 | -
Phosphatidylglycerophosphate phosphohydrolase | H2O + 3-(3-sn-phosphatidyl)-sn-glycerol 1-phosphate <-> sn-glycerol 3-phosphate(2-) + phosphate | intracellular | 3.1.3.27 | STMMW_04901 or STMMW_17051 or MetaCyc_GH9O_1538_MONOMER or MetaCyc_GH9O_3156_MONOMER | -
CDP-diacylglycerol:sn-glycerol-3-phosphate 3-phosphatidyltransferase | H(+) + CMP + 3-(3-sn-phosphatidyl)-sn-glycerol 1-phosphate <-> a CDP-diacylglycerol + sn-glycerol 3-phosphate(2-) | intracellular | 2.7.8.5 | STMMW_19241 or MetaCyc_GH9O_1209_MONOMER | -
CDP-diacylglycerol phosphatidylhydrolase | H2O + a CDP-diacylglycerol <-> 2 H(+) + a 1,2-diacylglycerol-3-phosphate + CMP | intracellular | 3.6.1.26 | STMMW_40291 or MetaCyc_GH9O_5027_MONOMER | -
ATP:1,2-diacylglycerol 3-phosphotransferase | H(+) + a 1,2-diacylglycerol-3-phosphate + ADP <-> ATP + 1,2-diacyl-sn-glycerol | intracellular | 2.7.1.107 | STMMW_41861 or MetaCyc_GH9O_5208_MONOMER | -
1,2-diacyl-sn-glycerol 3-phosphate phosphohydrolase | 1,2-diacyl-sn-glycerol + phosphate <-> a 1,2-diacylglycerol-3-phosphate + H2O | intracellular | 3.1.3.4, 3.1.3.81 | STMMW_41861 | -
CTP:1,2-diacyl-sn-glycerol 3-phosphotransferase | H(+) + a 1,2-diacylglycerol-3-phosphate + CDP <-> 1,2-diacyl-sn-glycerol + CTP(3-) | intracellular | 2.7.1.174 | STMMW_41861 | -
CDP-diacylglycerol:phosphatidylglycerol 3-phosphatidyltransferase | H(+) + CMP + a cardiolipin <-> a CDP-diacylglycerol + sn-glycerol 3-phosphate(2-) | intracellular | 2.7.8.-, 2.7.8.5 | STMMW_08641 or STMMW_17341 or MetaCyc_GH9O_1502_MONOMER | -
R07390 | alditol + a cardiolipin <-> 2 sn-glycerol 3-phosphate(2-) | intracellular | 2.7.8.- | STMMW_08641 or STMMW_17341 or MetaCyc_GH9O_1502_MONOMER or MetaCyc_GH9O_2701_MONOMER | -
Phsophatidyl-L-serine carboxy-lyase | H(+) + 3-sn-phosphatidyl-L-serine <-> CO(2) + sn-glycero-3-phosphoethanolamine zwitterion | intracellular | 4.1.1.65 | STMMW_42961 or MetaCyc_GH9O_5470_MONOMER | -
2-Acyl-sn-glycero-3-phosphoethanolamine O-acyltransferase | 2-acyl-sn-glycero-3-phosphoethanolamine + acyl-[acyl-carrier protein] <-> sn-glycero-3-phosphoethanolamine zwitterion + holo-[acyl-carrier protein] | intracellular | 2.3.1.40 | STMMW_29711 or MetaCyc_GH9O_3736_MONOMER | -

Subsystem: Glycerophospholipid metabolism